Phosphatidylcholine Biosynthesis PC(18:3(9Z,12Z,15Z)/22:4(7Z,10Z,13Z,16Z)) (SMP0087001, PW088020)

Organism: Rattus norvegicus
Category: Metabolite Pathway / Metabolic

Reactions:
1. PS(18:3(9Z,12Z,15Z)/22:4(7Z,10Z,13Z,16Z)) => PE(18:3(9Z,12Z,15Z)/22:4(7Z,10Z,13Z,16Z)) + Carbon dioxide; catalysed by Phosphatidylserine decarboxylase proenzyme, mitochondrial (Pisd)
2. Transport: PE(18:3(9Z,12Z,15Z)/22:4(7Z,10Z,13Z,16Z)) [Mitochondrial Inner Membrane] => PE(18:3(9Z,12Z,15Z)/22:4(7Z,10Z,13Z,16Z)) [Mitochondrial membrane]
3. Transport: PE(18:3(9Z,12Z,15Z)/22:4(7Z,10Z,13Z,16Z)) [Endoplasmic Reticulum Membrane] => PE(18:3(9Z,12Z,15Z)/22:4(7Z,10Z,13Z,16Z)) [Mitochondrial membrane]
4. PE(18:3(9Z,12Z,15Z)/22:4(7Z,10Z,13Z,16Z)) + S-Adenosylmethionine => S-Adenosylhomocysteine + PE-NMe(18:3(9Z,12Z,15Z)/22:4(7Z,10Z,13Z,16Z)); catalysed by Phosphatidylethanolamine N-methyltransferase (Pemt)
5. PE-NMe(18:3(9Z,12Z,15Z)/22:4(7Z,10Z,13Z,16Z)) + S-Adenosylmethionine => PE-NMe2(18:3(9Z,12Z,15Z)/22:4(7Z,10Z,13Z,16Z)) + S-Adenosylhomocysteine; catalysed by Phosphatidylethanolamine N-methyltransferase (Pemt); EC 2.1.1.71
6. PE-NMe2(18:3(9Z,12Z,15Z)/22:4(7Z,10Z,13Z,16Z)) + S-Adenosylmethionine => PC(18:3(9Z,12Z,15Z)/22:4(7Z,10Z,13Z,16Z)) + S-Adenosylhomocysteine; catalysed by Phosphatidylethanolamine N-methyltransferase (Pemt); EC 2.1.1.71
7. Transport: PC(18:3(9Z,12Z,15Z)/22:4(7Z,10Z,13Z,16Z)) [Endoplasmic Reticulum Membrane] => PC(18:3(9Z,12Z,15Z)/22:4(7Z,10Z,13Z,16Z)) [Mitochondrial membrane]
8. Ethanolamine + Adenosine triphosphate => Adenosine diphosphate + Hydrogen Ion + O-Phosphoethanolamine; catalysed by Choline/ethanolamine kinase (Chka); EC 2.7.1.82
9. Cytidine triphosphate + O-Phosphoethanolamine => CDP-Ethanolamine + Pyrophosphate; catalysed by Ethanolamine-phosphate cytidylyltransferase (Pcyt2); EC 2.7.7.14
10. CDP-Ethanolamine + DG(18:3(9Z,12Z,15Z)/22:4(7Z,10Z,13Z,16Z)/0:0) => Cytidine monophosphate + PE(18:3(9Z,12Z,15Z)/22:4(7Z,10Z,13Z,16Z)); catalysed by Cholinephosphotransferase 1 (Chpt1)
11. Choline + Adenosine triphosphate => Adenosine diphosphate + Phosphorylcholine; catalysed by Choline/ethanolamine kinase (Chka)
12. Cytidine triphosphate + Phosphorylcholine => CDP-Choline + Pyrophosphate; catalysed by Choline-phosphate cytidylyltransferase (Pcyt1a); EC 2.7.7.15
13. DG(18:3(9Z,12Z,15Z)/22:4(7Z,10Z,13Z,16Z)/0:0) + CDP-Choline => Cytidine monophosphate + PC(18:3(9Z,12Z,15Z)/22:4(7Z,10Z,13Z,16Z)) + Hydrogen Ion; catalysed by Cholinephosphotransferase 1 (Chpt1)

Proteins:
Phosphatidylethanolamine N-methyltransferase (Pemt, Q08388); Phosphatidylserine decarboxylase proenzyme, mitochondrial (Pisd, D3ZAW2); Choline-phosphate cytidylyltransferase A (Pcyt1a, P19836); Ethanolamine-phosphate cytidylyltransferase (Pcyt2, O88637); Choline kinase alpha (Chka, Q01134); Cholinephosphotransferase 1 (Chpt1, Q66H21)

Metabolites:
Adenosine diphosphate; Adenosine triphosphate; CDP-Choline; CDP-Ethanolamine; Carbon dioxide; Choline; Cytidine monophosphate; Cytidine triphosphate; DG(18:3(9Z,12Z,15Z)/22:4(7Z,10Z,13Z,16Z)/0:0); Ethanolamine; Hydrogen Ion; O-Phosphoethanolamine; PC(18:3(9Z,12Z,15Z)/22:4(7Z,10Z,13Z,16Z)); PE(18:3(9Z,12Z,15Z)/22:4(7Z,10Z,13Z,16Z)); PE-NMe(18:3(9Z,12Z,15Z)/22:4(7Z,10Z,13Z,16Z)); PE-NMe2(18:3(9Z,12Z,15Z)/22:4(7Z,10Z,13Z,16Z)); PS(18:3(9Z,12Z,15Z)/22:4(7Z,10Z,13Z,16Z)); Phosphorylcholine; Pyrophosphate; S-Adenosylhomocysteine; S-Adenosylmethionine

Summary:
Phosphatidylcholines (PC) are a class of phospholipids that incorporate a phosphocholine headgroup into a diacylglycerol backbone. They are the most abundant phospholipid in eukaryotic cell membranes and has both structural and signalling roles. In eukaryotes, there exist two phosphatidylcholine biosynthesis pathways: the Kennedy pathway and the methylation pathway. The Kennedy pathway begins with the direct phosphorylation of free choline into phosphocholine followed by conversion into CDP-choline and subsequently phosphatidylcholine. It is the major synthesis route in animals. The methylation pathway involves the 3 successive methylations of phosphatidylethanolamine to form phosphatidylcholine. The first reaction of the Kennedy pathway involves the cytosol-localized enzyme choline/ethanolamine kinase catalyzing the conversion of choline into phosphocholine. Second, choline-phosphate cytidylyltransferase, localized to the endoplasmic reticulum membrane, catalyzes the conversion of phosphocholine to CDP-choline. Last, choline/ethanolaminephosphotransferase catalyzes phosphatidylcholine biosynthesis from CDP-choline. It requires either magnesium or manganese ions as cofactors. A parallel Kennedy pathway forms phosphatidylethanolamine from ethanolamine - the only difference being a different enzyme, ethanolamine-phosphate cytidylyltransferase, catalyzing the second step. Phosphatidylethanolamine is also synthesized from phosphatidylserine in the mitochondrial membrane by phosphatidylserine decarboxylase. Phosphatidylethanolamine funnels into the methylation pathway in which phosphatidylethanolamine N-methyltransferase (PEMT) then catalyzes three sequential N-methylation steps to convert phosphatidylethanolamine to phosphatidylcholine. PEMT uses S-adenosyl-L-methionine as a methyl donor.

References:
PMID 10493918, PMID 15489334, PMID 22673903, PMID 2166941, PMID 8381041